One subsystem of Serinicoccus-marinus (paromita98/RECONSTRUCTION-OF-GENOME-SCALE-METABOLIC-MODEL), a genome-scale metabolic model of Serinicoccus marinus: 3 reactions and 4 genes.

reaction | equation | compartment | EC | gene rule | PMID
3-oxoadipate:NAD+ oxidoreductase | H+ + NADH + Maleylacetate → NAD + 3-Oxoadipate | cytosol | 1.3.1.32 | NZ_CP043808_1_1169361_1170830 or NZ_CP043808_1_118565_117198 or NZ_CP043808_1_1233613_1234986 or NZ_CP043808_1_1243233_1244681 | -
3-oxoadipate:NADP+ oxidoreductase | H+ + NADPH + Maleylacetate → NADP + 3-Oxoadipate | cytosol | 1.3.1.32 | NZ_CP043808_1_1169361_1170830 or NZ_CP043808_1_118565_117198 or NZ_CP043808_1_1233613_1234986 or NZ_CP043808_1_1243233_1244681 | -
maleylacetate reductase | H+ + NADH + 5-Methylmaleylacetate → NAD + 2-Methyl-3-oxoadipate | cytosol | 1.3.1.32 | NZ_CP043808_1_1169361_1170830 or NZ_CP043808_1_118565_117198 or NZ_CP043808_1_1233613_1234986 or NZ_CP043808_1_1243233_1244681 | -

Subsystem: 3,4,6-trichlorocatechol degradation